Pathway: Microbial metabolism in diverse environments - Musicola paradisiaca (part 2 of 2)
KEGG pathway dda01120
Organism: Musicola paradisiaca (Prokaryotes > Bacteria > Enterobacteria > Musicola)
Projected from a reference pathway through KEGG orthologs, so not all of it need apply to this organism.

Further reactions
L-Glutamate <=> L-Glutamyl-tRNA(Glu). tRNA(Glu) + L-Glutamate + ATP <=> L-Glutamyl-tRNA(Glu) + Diphosphate + AMP (R05578, EC 6.1.1.17). Catalysed by glutamyl-tRNA synthetase: Dd703_2798.
L-Glutamyl-tRNA(Glu) <=> (S)-4-Amino-5-oxopentanoate. L-Glutamyl-tRNA(Glu) + NADPH + H+ <=> (S)-4-Amino-5-oxopentanoate + tRNA(Glu) + NADP+ (R04109, EC 1.2.1.70). Catalysed by glutamyl-tRNA reductase: Dd703_1855.
(S)-4-Amino-5-oxopentanoate <=> 5-Aminolevulinate. 5-Aminolevulinate <=> (S)-4-Amino-5-oxopentanoate (R02272, EC 5.4.3.8). Catalysed by glutamate-1-semialdehyde 2,1-aminomutase: Dd703_2811.
5-Aminolevulinate <=> Porphobilinogen. 2 5-Aminolevulinate <=> Porphobilinogen + 2 H2O (R00036, EC 4.2.1.24). Catalysed by porphobilinogen synthase: Dd703_3756.
Porphobilinogen <=> Hydroxymethylbilane. 4 Porphobilinogen + H2O <=> Hydroxymethylbilane + 4 Ammonia (R00084, EC 2.5.1.61). Catalysed by hydroxymethylbilane synthase: Dd703_0228.
Hydroxymethylbilane <=> Uroporphyrinogen III. Hydroxymethylbilane <=> Uroporphyrinogen III + H2O (R03165, EC 4.2.1.75). Catalysed by uroporphyrinogen-III synthase: Dd703_0227.
Uroporphyrinogen III <=> Precorrin 2. 2 S-Adenosyl-L-methionine + Uroporphyrinogen III <=> 2 S-Adenosyl-L-homocysteine + Precorrin 2 (R03194, EC 2.1.1.107). Catalysed by uroporphyrin-III C-methyltransferase / precorrin-2 dehydrogenase / sirohydrochlorin ferrochelatase: Dd703_0861; uroporphyrin-III C-methyltransferase: Dd703_2492; uroporphyrin-III C-methyltransferase: Dd703_0226.
Precorrin 2 <=> Sirohydrochlorin. Precorrin 2 + NAD+ <=> Sirohydrochlorin + NADH + H+ (R03947, EC 1.3.1.76). Catalysed by uroporphyrin-III C-methyltransferase / precorrin-2 dehydrogenase / sirohydrochlorin ferrochelatase: Dd703_0861.
Isocitrate <=> Glyoxylate. Isocitrate <=> Succinate + Glyoxylate (R00479, EC 4.1.3.1). Catalysed by isocitrate/methylisocitrate lyase: Dd703_0451.
3-Phospho-D-glycerate <=> 3-Phosphonooxypyruvate. 3-Phospho-D-glycerate + NAD+ <=> 3-Phosphonooxypyruvate + NADH + H+ (R01513, EC 1.1.1.95). Catalysed by D-3-phosphoglycerate dehydrogenase / 2-oxoglutarate reductase: Dd703_0561, Dd703_3000.
Glycerone phosphate <=> Methylglyoxal. Glycerone phosphate <=> Methylglyoxal + Orthophosphate (R01016, EC 4.2.3.3). Catalysed by methylglyoxal synthase: Dd703_2691.
D-Ribose 5-phosphate <=> 5-Phospho-alpha-D-ribose 1-diphosphate. ATP + D-Ribose 5-phosphate <=> AMP + 5-Phospho-alpha-D-ribose 1-diphosphate (R01049, EC 2.7.6.1). Catalysed by ribose-phosphate pyrophosphokinase: Dd703_1852.
L-Lysine <=> N6-Hydroxy-L-lysine. L-Lysine + Oxygen + NADPH + H+ <=> N6-Hydroxy-L-lysine + NADP+ + H2O (R00448, EC 1.14.13.59). Catalysed by lysine N6-hydroxylase: Dd703_3091.
D-Lysine <=> 6-Amino-2-oxohexanoate. D-Lysine + 2-Oxo acid <=> 6-Amino-2-oxohexanoate + D-Amino acid (R02851, EC 2.6.1.21). Catalysed by D-alanine transaminase: Dd703_1218, Dd703_1465.
L-Serine <=> O-Acetyl-L-serine. L-Serine + Acetyl-CoA <=> O-Acetyl-L-serine + CoA (R00586, EC 2.3.1.30). Catalysed by serine O-acetyltransferase: Dd703_0181.
Hydrogen sulfide + O-Acetyl-L-serine <=> Acetate + L-Cysteine. O-Acetyl-L-serine + Hydrogen sulfide <=> L-Cysteine + Acetate (R00897, EC 2.5.1.47). Catalysed by cysteine synthase: Dd703_2166, Dd703_2869.
L-Serine <=> 5,10-Methylenetetrahydromethanopterin. L-Serine + 5,6,7,8-Tetrahydromethanopterin <=> 5,10-Methylenetetrahydromethanopterin + Glycine + H2O (R09099, EC 2.1.2.1). Catalysed by glycine hydroxymethyltransferase: Dd703_2762.
2-Phospho-D-glycerate <=> 3-Phospho-D-glycerate (R01518, EC 5.4.2.11). Catalysed by 2,3-bisphosphoglycerate-dependent phosphoglycerate mutase: Dd703_1164; 2,3-bisphosphoglycerate-dependent phosphoglycerate mutase: Dd703_0567.
alpha-D-Glucose 6-phosphate <=> beta-D-Fructose 6-phosphate (R02740, EC 5.3.1.9). Catalysed by glucose-6-phosphate isomerase: Dd703_0463.
4-Hydroxybenzoate <=> Phenol. 4-Hydroxybenzoate <=> Phenol + CO2 (R01238, EC 4.1.1.61). Catalysed by flavin prenyltransferase: Dd703_2569.
Formate <=> CO2. Formate + NAD+ <=> H+ + CO2 + NADH (R00519, EC 1.17.1.9). Catalysed by formate dehydrogenase major subunit: Dd703_2519; formate dehydrogenase iron-sulfur subunit: Dd703_2518; formate dehydrogenase subunit gamma: Dd703_2517.
S-(Hydroxymethyl)glutathione <=> S-Formylglutathione. S-(Hydroxymethyl)glutathione + NAD+ <=> S-Formylglutathione + NADH + H+ (R06983, EC 1.1.1.284). Catalysed by S-(hydroxymethyl)glutathione dehydrogenase / alcohol dehydrogenase: Dd703_2311.
S-Formylglutathione <=> Formate. S-Formylglutathione + H2O <=> Formate + Glutathione (R00527, EC 3.1.2.12). Catalysed by S-formylglutathione hydrolase: Dd703_2312.
D-Gluconic acid <=> 6-Phospho-D-gluconate. ATP + D-Gluconic acid <=> ADP + 6-Phospho-D-gluconate (R01737, EC 2.7.1.12). Catalysed by gluconokinase: Dd703_0266, Dd703_1226.
D-Gluconic acid <=> 2-Keto-D-gluconic acid. D-Gluconic acid + NADP+ <=> 2-Keto-D-gluconic acid + NADPH + H+ (R01739, EC 1.1.1.215). Catalysed by glyoxylate/hydroxypyruvate/2-ketogluconate reductase: Dd703_0055.
2-Dehydro-3-deoxy-D-gluconate <=> (4S)-4,6-Dihydroxy-2,5-dioxohexanoate. 2-Dehydro-3-deoxy-D-gluconate + NAD+ <=> (4S)-4,6-Dihydroxy-2,5-dioxohexanoate + NADH + H+ (R01542, EC 1.1.1.127). Catalysed by 2-dehydro-3-deoxy-D-gluconate 5-dehydrogenase: Dd703_2032.
L-Aspartate 4-semialdehyde <=> (2S,4S)-4-Hydroxy-2,3,4,5-tetrahydrodipicolinate. L-Aspartate 4-semialdehyde + Pyruvate <=> (2S,4S)-4-Hydroxy-2,3,4,5-tetrahydrodipicolinate + H2O (R10147, EC 4.3.3.7). Catalysed by 4-hydroxy-tetrahydrodipicolinate synthase: Dd703_0301, Dd703_0689, Dd703_1072, Dd703_1329, Dd703_1441, Dd703_1815, Dd703_3919.
3-Hydroxypimeloyl-CoA <=> 3-Oxopimeloyl-CoA. 3-Hydroxypimeloyl-CoA + NAD+ <=> 3-Oxopimeloyl-CoA + NADH + H+ (R05305, EC 1.1.1.35). Catalysed by 3-hydroxyacyl-CoA dehydrogenase / enoyl-CoA hydratase / 3-hydroxybutyryl-CoA epimerase: Dd703_2597; 3-hydroxyacyl-CoA dehydrogenase / enoyl-CoA hydratase / 3-hydroxybutyryl-CoA epimerase / enoyl-CoA isomerase: Dd703_3747.
3-Oxopimeloyl-CoA <=> Glutaryl-CoA. 3-Oxopimeloyl-CoA + CoA <=> Glutaryl-CoA + Acetyl-CoA (R05586, EC 2.3.1.16). Catalysed by acetyl-CoA acyltransferase: Dd703_2598, Dd703_3748.
(S)-Allantoin <=> Allantoate. (S)-Allantoin + H2O <=> Allantoate (R02425, EC 3.5.2.5). Catalysed by allantoinase: Dd703_0901.
Ammonia <=> L-Glutamine. ATP + L-Glutamate + Ammonia <=> ADP + Orthophosphate + L-Glutamine (R00253, EC 6.3.1.2). Catalysed by glutamine synthetase: Dd703_3959.
Allantoate <=> (S)-Ureidoglycine. Allantoate + H2O <=> (S)-Ureidoglycine + Ammonia + CO2 (R02423, EC 3.5.3.9). Catalysed by allantoate deiminase: Dd703_0912.
(S)-Allantoin <=> (R)(-)-Allantoin (R03925, EC 5.1.99.3). Catalysed by allantoin racemase: Dd703_0900.
Urate <=> 5-Hydroxyisourate. Urate + NADH + H+ + Oxygen <=> 5-Hydroxyisourate + NAD+ + H2O (R09514, EC 1.14.13.113). Catalysed by FAD-dependent urate hydroxylase: Dd703_1796.
Dimethyl sulfide <=> Dimethyl sulfoxide. Dimethyl sulfide + Menaquinone + H2O <=> Dimethyl sulfoxide + Menaquinol (R09501, EC 1.8.5.3). Catalysed by anaerobic dimethyl sulfoxide reductase subunit C: Dd703_2253.
Acrylic acid <=> Acrylamide. Acrylic acid + Ammonia <=> Acrylamide + H2O (R05551, EC 3.5.1.4). Catalysed by amidase: Dd703_1839.
3'-Phosphoadenylyl sulfate <=> Adenylyl sulfate. 3'-Phosphoadenylyl sulfate + H2O <=> Adenylyl sulfate + Orthophosphate (R00508, EC 3.1.3.7). Catalysed by 3'(2'), 5'-bisphosphate nucleotidase: Dd703_0817.
O-Succinyl-L-homoserine + Hydrogen sulfide <=> L-Homocysteine + Succinate (R01288, EC 2.5.1.48). Catalysed by cystathionine gamma-synthase: Dd703_3791.
Nitrogen <=> Ammonia. 16 ATP + Nitrogen + 8 Reduced ferredoxin + 8 H+ + 16 H2O <=> 16 Orthophosphate + 16 ADP + 8 Oxidized ferredoxin + 2 Ammonia + Hydrogen (R05185, EC 1.18.6.1). Catalysed by nitrogenase delta subunit: Dd703_2612; nitrogenase molybdenum-iron protein alpha chain: Dd703_0492, Dd703_2611; nitrogenase iron protein NifH: Dd703_0491, Dd703_2610; nitrogenase molybdenum-iron protein beta chain: Dd703_0493, Dd703_2613.
Thiosulfate <=> Sulfite. Thiosulfate + Cyanide ion <=> Sulfite + Thiocyanate (R01931, EC 2.8.1.1). Catalysed by thiosulfate/3-mercaptopyruvate sulfurtransferase: Dd703_1183, Dd703_2742; thiosulfate sulfurtransferase: Dd703_0289.
Thiosulfate <=> Hydrogen sulfide. Thiosulfate + Menaquinol <=> Sulfite + Hydrogen sulfide + Menaquinone (R10149, EC 1.8.5.5). Catalysed by thiosulfate reductase cytochrome b subunit: Dd703_0283.
D-Glucose 1-phosphate <=> UDP-glucose. UTP + D-Glucose 1-phosphate <=> Diphosphate + UDP-glucose (R00289, EC 2.7.7.9). Catalysed by UTP--glucose-1-phosphate uridylyltransferase: Dd703_1203, Dd703_1958.
UDP-glucose <=> UDP-glucuronate. UDP-glucose + H2O + 2 NAD+ <=> UDP-glucuronate + 2 NADH + 2 H+ (R00286, EC 1.1.1.22). Catalysed by UDPglucose 6-dehydrogenase: Dd703_1202, Dd703_2679.
O-Phospho-L-serine <=> L-Serine. O-Phospho-L-serine + H2O <=> L-Serine + Orthophosphate (R00582, EC 3.1.3.3). Catalysed by phosphoserine phosphatase: Dd703_3469; phosphoserine / homoserine phosphotransferase: Dd703_1255.
(R)-Lactate <=> Pyruvate. (R)-Lactate + NAD+ <=> Pyruvate + NADH + H+ (R00704, EC 1.1.1.28). Catalysed by D-lactate dehydrogenase: Dd703_1743.
Ethanol <=> Acetaldehyde. Ethanol + NAD+ <=> Acetaldehyde + NADH + H+ (R00754, EC 1.1.1.1). Catalysed by S-(hydroxymethyl)glutathione dehydrogenase / alcohol dehydrogenase: Dd703_2311; acetaldehyde dehydrogenase / alcohol dehydrogenase: Dd703_1955; alcohol dehydrogenase: Dd703_1776.
D-Fructose 1-phosphate <=> Glycerone phosphate. D-Fructose 1-phosphate <=> Glycerone phosphate + D-Glyceraldehyde (R02568, EC 4.1.2.13). Catalysed by fructose-bisphosphate aldolase, class II: Dd703_0555.
D-Glucose 1-phosphate <=> alpha-D-Glucose. D-Glucose 1-phosphate + H2O <=> alpha-D-Glucose + Orthophosphate (R00947, EC 3.1.3.10). Catalysed by glucose-1-phosphatase: Dd703_3957.
alpha-D-Glucose <=> beta-D-Glucose (R01602, EC 5.1.3.3). Catalysed by aldose 1-epimerase: Dd703_1170.
beta-D-Glucose <=> beta-D-Glucose 6-phosphate. ATP + beta-D-Glucose <=> ADP + beta-D-Glucose 6-phosphate (R01600, EC 2.7.1.2). Catalysed by glucokinase: Dd703_0024.
alpha-D-Glucose <=> alpha-D-Glucose 6-phosphate. ATP + alpha-D-Glucose <=> ADP + alpha-D-Glucose 6-phosphate (R01786, EC 2.7.1.2). Catalysed by glucokinase: Dd703_0024.
D-Glucose 1-phosphate <=> alpha-D-Glucose 6-phosphate (R00959, EC 5.4.2.2). Catalysed by phosphoglucomutase: Dd703_1123.
Butanal <=> Butanoyl-CoA. Butanal + CoA + NAD+ <=> Butanoyl-CoA + NADH + H+ (R01172, EC 1.2.1.10). Catalysed by acetaldehyde dehydrogenase / alcohol dehydrogenase: Dd703_1955.
Benzoyl phosphate <=> Benzoate. Benzoyl phosphate + H2O <=> Benzoate + Orthophosphate (R01421, EC 3.6.1.7). Catalysed by acylphosphatase: Dd703_2688.
D-Glucuronate <=> D-Fructuronate (R01482, EC 5.3.1.12). Catalysed by glucuronate isomerase: Dd703_3385.
Pyridoxamine <=> Pyridoxal. Pyridoxamine + H2O + Oxygen <=> Pyridoxal + Ammonia + Hydrogen peroxide (R01710, EC 1.4.3.5). Catalysed by pyridoxamine 5'-phosphate oxidase: Dd703_1693.
Pyridoxine <=> Pyridoxal. Pyridoxine + Oxygen <=> Pyridoxal + Hydrogen peroxide (R01711, EC 1.4.3.5). Catalysed by pyridoxamine 5'-phosphate oxidase: Dd703_1693.
L-Homoserine <=> O-Phospho-L-homoserine. ATP + L-Homoserine <=> ADP + O-Phospho-L-homoserine (R01771, EC 2.7.1.39). Catalysed by homoserine kinase: Dd703_0573; phosphoserine / homoserine phosphotransferase: Dd703_1255.
O-Phospho-L-homoserine <=> L-Threonine. O-Phospho-L-homoserine + H2O <=> L-Threonine + Orthophosphate (R01466, EC 4.2.3.1). Catalysed by threonine synthase: Dd703_0574.
L-Homoserine <=> L-Aspartate 4-semialdehyde. L-Homoserine + NAD+ <=> L-Aspartate 4-semialdehyde + NADH + H+ (R01773, EC 1.1.1.3). Catalysed by bifunctional aspartokinase / homoserine dehydrogenase 1: Dd703_0572; bifunctional aspartokinase / homoserine dehydrogenase 2: Dd703_3790.
L-Homoserine <=> L-Aspartate 4-semialdehyde. L-Homoserine + NADP+ <=> L-Aspartate 4-semialdehyde + NADPH + H+ (R01775, EC 1.1.1.3). Catalysed by bifunctional aspartokinase / homoserine dehydrogenase 1: Dd703_0572; bifunctional aspartokinase / homoserine dehydrogenase 2: Dd703_3790.
L-Homoserine <=> O-Succinyl-L-homoserine. Succinyl-CoA + L-Homoserine <=> CoA + O-Succinyl-L-homoserine (R01777, EC 2.3.1.46). Catalysed by homoserine O-acetyltransferase/O-succinyltransferase: Dd703_3561; homoserine O-succinyltransferase/O-acetyltransferase: Dd703_0449.
Pectin <=> Pectate. Pectin + n H2O <=> n Methanol + Pectate (R02362, EC 3.1.1.11). Catalysed by pectinesterase: Dd703_2766.
Pectate <=> 4-(4-Deoxy-alpha-D-gluc-4-enuronosyl)-D-galacturonate. Pectate <=> 4-(4-Deoxy-alpha-D-gluc-4-enuronosyl)-D-galacturonate + Pectate (R02361, EC 4.2.2.2, 4.2.2.9). Catalysed by pectate lyase: Dd703_0352, Dd703_0353, Dd703_2763, Dd703_2764; pectate disaccharide-lyase: Dd703_2033; pectate disaccharide-lyase: Dd703_3996.
4-(4-Deoxy-alpha-D-gluc-4-enuronosyl)-D-galacturonate <=> 5-Dehydro-4-deoxy-D-glucuronate. 4-(4-Deoxy-alpha-D-gluc-4-enuronosyl)-D-galacturonate <=> 2 5-Dehydro-4-deoxy-D-glucuronate (R04382, EC 4.2.2.6). Catalysed by oligogalacturonide lyase: Dd703_2056.
L-Rhamnose <=> L-Rhamnulose (R02437, EC 5.3.1.14). Catalysed by L-rhamnose isomerase: Dd703_3486.
L-Rhamnulose <=> L-Rhamnulose 1-phosphate. ATP + L-Rhamnulose <=> ADP + L-Rhamnulose 1-phosphate (R03014, EC 2.7.1.5). Catalysed by rhamnulokinase: Dd703_3485.
L-Rhamnulose 1-phosphate <=> (S)-Lactaldehyde + Glycerone phosphate. L-Rhamnulose 1-phosphate <=> Glycerone phosphate + (S)-Lactaldehyde (R02263, EC 4.1.2.19). Catalysed by rhamnulose-1-phosphate aldolase: Dd703_3487.
2-Dehydro-3-deoxy-L-rhamnonate <=> (S)-Lactaldehyde. 2-Dehydro-3-deoxy-L-rhamnonate <=> (S)-Lactaldehyde + Pyruvate (R02261, EC 4.1.2.53). Catalysed by 2-dehydro-3-deoxy-L-rhamnonate aldolase: Dd703_3301.
D-Mannonate <=> D-Fructuronate. D-Mannonate + NAD+ <=> D-Fructuronate + NADH + H+ (R02454, EC 1.1.1.57). Catalysed by fructuronate reductase: Dd703_0976, Dd703_2638.
N-Succinyl-LL-2,6-diaminoheptanedioate <=> LL-2,6-Diaminoheptanedioate. N-Succinyl-LL-2,6-diaminoheptanedioate + H2O <=> Succinate + LL-2,6-Diaminoheptanedioate (R02734, EC 3.5.1.18). Catalysed by succinyl-diaminopimelate desuccinylase: Dd703_0954, Dd703_1080.
LL-2,6-Diaminoheptanedioate <=> meso-2,6-Diaminoheptanedioate (R02735, EC 5.1.1.7). Catalysed by diaminopimelate epimerase: Dd703_0232.
meso-2,6-Diaminoheptanedioate <=> L-Lysine. meso-2,6-Diaminoheptanedioate <=> L-Lysine + CO2 (R00451, EC 4.1.1.20). Catalysed by diaminopimelate decarboxylase: Dd703_0113, Dd703_0753, Dd703_3140.
Oxamate + Carbamoyl phosphate <=> Oxalureate. Carbamoyl phosphate + Oxamate <=> Orthophosphate + Oxalureate (R02937, EC 2.1.3.5). Catalysed by oxamate carbamoyltransferase: Dd703_0903.
D-Fructose <=> D-Fructose 1-phosphate. Protein N(pi)-phospho-L-histidine + D-Fructose <=> Protein histidine + D-Fructose 1-phosphate (R03232, EC 2.7.1.202). Catalysed by fructose PTS system EIIBC or EIIC component: Dd703_2327.
D-Allose 6-phosphate <=> D-Allulose 6-phosphate (R09030, EC 5.3.1.6). Catalysed by ribose 5-phosphate isomerase B: Dd703_2150.
7-Methyl-3-oxo-6-octenoyl-CoA <=> 5-Methylhex-4-enoyl-CoA + Acetyl-CoA. 7-Methyl-3-oxo-6-octenoyl-CoA + CoA <=> 5-Methylhex-4-enoyl-CoA + Acetyl-CoA (R08091, EC 2.3.1.16). Catalysed by acetyl-CoA acyltransferase: Dd703_2598, Dd703_3748.
(2E)-5-Methylhexa-2,4-dienoyl-CoA <=> 3-Hydroxy-5-methylhex-4-enoyl-CoA. (2E)-5-Methylhexa-2,4-dienoyl-CoA + H2O <=> 3-Hydroxy-5-methylhex-4-enoyl-CoA (R08093, EC 4.2.1.17). Catalysed by 3-hydroxyacyl-CoA dehydrogenase / enoyl-CoA hydratase / 3-hydroxybutyryl-CoA epimerase: Dd703_2597; 3-hydroxyacyl-CoA dehydrogenase / enoyl-CoA hydratase / 3-hydroxybutyryl-CoA epimerase / enoyl-CoA isomerase: Dd703_3747.
3-Hydroxy-5-methylhex-4-enoyl-CoA <=> 5-Methyl-3-oxo-4-hexenoyl-CoA. 3-Hydroxy-5-methylhex-4-enoyl-CoA + NAD+ <=> 5-Methyl-3-oxo-4-hexenoyl-CoA + NADH + H+ (R08094, EC 1.1.1.35). Catalysed by 3-hydroxyacyl-CoA dehydrogenase / enoyl-CoA hydratase / 3-hydroxybutyryl-CoA epimerase: Dd703_2597; 3-hydroxyacyl-CoA dehydrogenase / enoyl-CoA hydratase / 3-hydroxybutyryl-CoA epimerase / enoyl-CoA isomerase: Dd703_3747.
5-Methyl-3-oxo-4-hexenoyl-CoA <=> 3-Methylcrotonyl-CoA. 5-Methyl-3-oxo-4-hexenoyl-CoA + CoA <=> 3-Methylcrotonyl-CoA + Acetyl-CoA (R08095, EC 2.3.1.16). Catalysed by acetyl-CoA acyltransferase: Dd703_2598, Dd703_3748.
O-Phospho-L-serine <=> 3-Phosphonooxypyruvate. O-Phospho-L-serine + 2-Oxoglutarate <=> 3-Phosphonooxypyruvate + L-Glutamate (R04173, EC 2.6.1.52). Catalysed by phosphoserine aminotransferase: Dd703_2240.
2,3,4,5-Tetrahydrodipicolinate <=> (2S,4S)-4-Hydroxy-2,3,4,5-tetrahydrodipicolinate. 2,3,4,5-Tetrahydrodipicolinate + NAD+ + H2O <=> (2S,4S)-4-Hydroxy-2,3,4,5-tetrahydrodipicolinate + NADH + H+ (R04198, EC 1.17.1.8). Catalysed by 4-hydroxy-tetrahydrodipicolinate reductase: Dd703_0591.
2,3,4,5-Tetrahydrodipicolinate <=> (2S,4S)-4-Hydroxy-2,3,4,5-tetrahydrodipicolinate. 2,3,4,5-Tetrahydrodipicolinate + NADP+ + H2O <=> (2S,4S)-4-Hydroxy-2,3,4,5-tetrahydrodipicolinate + NADPH + H+ (R04199, EC 1.17.1.8). Catalysed by 4-hydroxy-tetrahydrodipicolinate reductase: Dd703_0591.
Protoanemonin <=> cis-Acetylacrylate. Protoanemonin + H2O <=> cis-Acetylacrylate (R05510, EC 3.1.1.45). Catalysed by carboxymethylenebutenolidase: Dd703_0186.
2,3,4,5-Tetrahydrodipicolinate <=> N-Succinyl-2-L-amino-6-oxoheptanedioate. Succinyl-CoA + 2,3,4,5-Tetrahydrodipicolinate + H2O <=> CoA + N-Succinyl-2-L-amino-6-oxoheptanedioate (R04365, EC 2.3.1.117). Catalysed by 2,3,4,5-tetrahydropyridine-2,6-dicarboxylate N-succinyltransferase: Dd703_2619, Dd703_2984.
N-Succinyl-LL-2,6-diaminoheptanedioate <=> N-Succinyl-2-L-amino-6-oxoheptanedioate. N-Succinyl-LL-2,6-diaminoheptanedioate + 2-Oxoglutarate <=> N-Succinyl-2-L-amino-6-oxoheptanedioate + L-Glutamate (R04475, EC 2.6.1.17). Catalysed by acetylornithine/N-succinyldiaminopimelate aminotransferase: Dd703_0368.
cis-4-Carboxymethylenebut-2-en-4-olide <=> 2-Maleylacetate. cis-4-Carboxymethylenebut-2-en-4-olide + H2O <=> 2-Maleylacetate (R03893, EC 3.1.1.45). Catalysed by carboxymethylenebutenolidase: Dd703_0186.
trans-3-Chloro-2-propene-1-ol <=> trans-3-Chloroallyl aldehyde. trans-3-Chloro-2-propene-1-ol + NAD+ <=> trans-3-Chloroallyl aldehyde + NADH + H+ (R05233, EC 1.1.1.1). Catalysed by S-(hydroxymethyl)glutathione dehydrogenase / alcohol dehydrogenase: Dd703_2311; acetaldehyde dehydrogenase / alcohol dehydrogenase: Dd703_1955; alcohol dehydrogenase: Dd703_1776.
cis-3-Chloro-2-propene-1-ol <=> cis-3-Chloroallyl aldehyde. cis-3-Chloro-2-propene-1-ol + NAD+ <=> cis-3-Chloroallyl aldehyde + NADH + H+ (R05234, EC 1.1.1.1). Catalysed by S-(hydroxymethyl)glutathione dehydrogenase / alcohol dehydrogenase: Dd703_2311; acetaldehyde dehydrogenase / alcohol dehydrogenase: Dd703_1955; alcohol dehydrogenase: Dd703_1776.
Benzoylacetyl-CoA <=> Benzoyl-CoA. Benzoylacetyl-CoA + CoA <=> Benzoyl-CoA + Acetyl-CoA (R05506, EC 2.3.1.16). Catalysed by acetyl-CoA acyltransferase: Dd703_2598, Dd703_3748.
Phenylpropanoate <=> trans-Cinnamate. Phenylpropanoate + NAD+ <=> trans-Cinnamate + NADH + H+ (R02252, EC 1.3.1.31). Catalysed by 2-enoate reductase: Dd703_1770.
cis-2-Chloro-4-carboxymethylenebut-2-en-1,4-olide <=> 2-Chloromaleylacetate. cis-2-Chloro-4-carboxymethylenebut-2-en-1,4-olide + H2O <=> 2-Chloromaleylacetate (R05511, EC 3.1.1.45). Catalysed by carboxymethylenebutenolidase: Dd703_0186.
trans-4-Carboxymethylenebut-2-en-4-olide <=> 2-Maleylacetate. trans-4-Carboxymethylenebut-2-en-4-olide + H2O <=> 2-Maleylacetate (R06838, EC 3.1.1.45). Catalysed by carboxymethylenebutenolidase: Dd703_0186.
D-Mannonate <=> 2-Dehydro-3-deoxy-D-gluconate. D-Mannonate <=> 2-Dehydro-3-deoxy-D-gluconate + H2O (R05606, EC 4.2.1.8). Catalysed by mannonate dehydratase: Dd703_0975; mannonate dehydratase: Dd703_0192, Dd703_0947, Dd703_2635.
N-Cyclohexylformamide <=> Cyclohexyl isocyanide. N-Cyclohexylformamide <=> Cyclohexyl isocyanide + H2O (R05771, EC 4.2.1.103). Catalysed by cyclohexyl-isocyanide hydratase: Dd703_2109.
2,5-Dichloro-carboxymethylenebut-2-en-4-olide <=> 2,5-Dichloro-4-oxohex-2-enedioate. 2,5-Dichloro-carboxymethylenebut-2-en-4-olide + H2O <=> 2,5-Dichloro-4-oxohex-2-enedioate (R06835, EC 3.1.1.45). Catalysed by carboxymethylenebutenolidase: Dd703_0186.
1-Hydroxymethylnaphthalene <=> 1-Naphthaldehyde. 1-Hydroxymethylnaphthalene + NAD+ <=> 1-Naphthaldehyde + NADH + H+ (R06917, EC 1.1.1.1). Catalysed by S-(hydroxymethyl)glutathione dehydrogenase / alcohol dehydrogenase: Dd703_2311; acetaldehyde dehydrogenase / alcohol dehydrogenase: Dd703_1955; alcohol dehydrogenase: Dd703_1776.
(2-Naphthyl)methanol <=> 2-Naphthaldehyde. (2-Naphthyl)methanol + NAD+ <=> 2-Naphthaldehyde + NADH + H+ (R06927, EC 1.1.1.1). Catalysed by S-(hydroxymethyl)glutathione dehydrogenase / alcohol dehydrogenase: Dd703_2311; acetaldehyde dehydrogenase / alcohol dehydrogenase: Dd703_1955; alcohol dehydrogenase: Dd703_1776.
2-Phenylacetamide <=> Phenylacetic acid. 2-Phenylacetamide + H2O <=> Phenylacetic acid + Ammonia (R02540, EC 3.5.1.4). Catalysed by amidase: Dd703_1839.
Phenylacetonitrile <=> Phenylacetic acid. Phenylacetonitrile + 2 H2O <=> Phenylacetic acid + Ammonia (R07855, EC 3.5.5.1). Catalysed by nitrilase: Dd703_3697.
Benzonitrile <=> Benzoate. Benzonitrile + 2 H2O <=> Benzoate + Ammonia (R05591, EC 3.5.5.1). Catalysed by nitrilase: Dd703_3697.
Benzamide <=> Benzoate. Benzamide + H2O <=> Benzoate + Ammonia (R05590, EC 3.5.1.4). Catalysed by amidase: Dd703_1839.
Trinitrotoluene <=> 4-Hydroxylamino-2,6-dinitrotoluene. Trinitrotoluene + 2 NADPH + 2 H+ <=> 4-Hydroxylamino-2,6-dinitrotoluene + 2 NADP+ + H2O (R08014, EC 1.-.-.-). Catalysed by nitroreductase: Dd703_2290.
2,4-Diamino-6-nitrotoluene <=> 2,4-Diamino-6-hydroxylaminotoluene (R08034, EC 1.12.99.6). Catalysed by hydrogenase large subunit: Dd703_2531; hydrogenase small subunit: Dd703_2534.
Trinitrotoluene <=> 4-Hydroxylamino-2,6-dinitrotoluene. Trinitrotoluene + 2 NADH + 2 H+ <=> 4-Hydroxylamino-2,6-dinitrotoluene + 2 NAD+ + H2O (R08017, EC 1.-.-.-). Catalysed by nitroreductase: Dd703_2290.
Trinitrotoluene <=> 2-Hydroxylamino-4,6-dinitrotoluene. Trinitrotoluene + 2 NADH + 2 H+ <=> 2-Hydroxylamino-4,6-dinitrotoluene + 2 NAD+ + H2O (R08042, EC 1.-.-.-). Catalysed by nitroreductase: Dd703_2290.
5-Fluoromuconolactone <=> 2-Maleylacetate. 5-Fluoromuconolactone + H2O <=> 2-Maleylacetate + Hydrofluoric acid (R08120, EC 3.1.1.45). Catalysed by carboxymethylenebutenolidase: Dd703_0186.
4-Fluoromuconolactone <=> 2-Maleylacetate. 4-Fluoromuconolactone + H2O <=> 2-Maleylacetate + Hydrofluoric acid (R08121, EC 3.1.1.45). Catalysed by carboxymethylenebutenolidase: Dd703_0186.
2,3,5-Trichlorodienelactone <=> 2,3,5-Trichloromaleylacetate. 2,3,5-Trichlorodienelactone + H2O <=> 2,3,5-Trichloromaleylacetate (R09136, EC 3.1.1.45). Catalysed by carboxymethylenebutenolidase: Dd703_0186.
3-Chloro-2-methyldienelactone <=> 3-Chloro-2-methylmaleylacetate. 3-Chloro-2-methyldienelactone + H2O <=> 3-Chloro-2-methylmaleylacetate (R09220, EC 3.1.1.45). Catalysed by carboxymethylenebutenolidase: Dd703_0186.
2-Chloro-5-methyl-cis-dienelactone <=> 2-Chloro-5-methylmaleylacetate. 2-Chloro-5-methyl-cis-dienelactone + H2O <=> 2-Chloro-5-methylmaleylacetate (R09222, EC 3.1.1.45). Catalysed by carboxymethylenebutenolidase: Dd703_0186.
Methanesulfonic acid <=> Sulfite. Methanesulfonic acid + Reduced FMN + Oxygen <=> FMN + Sulfite + H2O + Formaldehyde (R10206, EC 1.14.14.34, 1.14.14.5). Catalysed by FMN reductase: Dd703_1645; alkanesulfonate monooxygenase: Dd703_1643, Dd703_3069.
Oxamate <=> Ammonia + Oxalate. Oxamate + H2O <=> Oxalate + Ammonia (R11617, EC 3.5.1.126). Catalysed by oxamate amidohydrolase: Dd703_0905.
3,24-Dioxocholest-4-en-26-oyl-CoA <=> 3-Oxochol-4-en-24-oyl-CoA. 3,24-Dioxocholest-4-en-26-oyl-CoA + CoA <=> 3-Oxochol-4-en-24-oyl-CoA + Propanoyl-CoA (R13467, EC 2.3.1.16). Catalysed by acetyl-CoA acyltransferase: Dd703_2598, Dd703_3748.
3,22-Dioxochol-4-en-24-oyl-CoA <=> 3-Oxopregnene-20-carboxyl-CoA. 3,22-Dioxochol-4-en-24-oyl-CoA + CoA <=> 3-Oxopregnene-20-carboxyl-CoA + Acetyl-CoA (R13471, EC 2.3.1.16). Catalysed by acetyl-CoA acyltransferase: Dd703_2598, Dd703_3748.
3-[(3aS,4S,5R,7aS)-5-Hydroxy-7a-methyl-1-oxooctahydro-1H-inden-4-yl]-3-oxopropanoyl-CoA <=> (3aS,4S,5R,7aS)-5-Hydroxy-7a-methyl-1-oxooctahydro-1H-indene-4-carboxyl-CoA + Acetyl-CoA. 3-[(3aS,4S,5R,7aS)-5-Hydroxy-7a-methyl-1-oxooctahydro-1H-inden-4-yl]-3-oxopropanoyl-CoA + CoA <=> (3aS,4S,5R,7aS)-5-Hydroxy-7a-methyl-1-oxooctahydro-1H-indene-4-carboxyl-CoA + Acetyl-CoA (R13479, EC 2.3.1.16). Catalysed by acetyl-CoA acyltransferase: Dd703_2598, Dd703_3748.
9-Carboxy-6-methyl-3,7-dioxononanoyl-CoA <=> 7-Carboxy-4-methyl-5-oxoheptanoyl-CoA. 9-Carboxy-6-methyl-3,7-dioxononanoyl-CoA + CoA <=> 7-Carboxy-4-methyl-5-oxoheptanoyl-CoA + Acetyl-CoA (R13483, EC 2.3.1.16). Catalysed by acetyl-CoA acyltransferase: Dd703_2598, Dd703_3748.

Other genes on the map
Dd703_2031: 4-deoxy-L-threo-5-hexosulose-uronate ketol-isomerase [K01815; EC 5.3.1.17]
Dd703_2746: ferredoxin, 2Fe-2S type, ISC system [K04755]
Dd703_2030: Cupin 2 conserved barrel domain protein [K26933; EC 4.2.99.25]

Modules complete in this genome
Pentose phosphate pathway (Pentose phosphate cycle) (M00004)
Pentose phosphate pathway, oxidative phase, glucose-6P => ribulose-5P (M00006)
Pentose phosphate pathway, non-oxidative phase, fructose-6P => ribose-5P (M00007)
Entner-Doudoroff pathway, glucose-6P => glyceraldehyde-3P + pyruvate (M00008)
Assimilatory sulfate reduction, sulfate => H2S (M00176)
Ascorbate degradation, ascorbate => D-xylulose-5P (M00550)
Assimilatory nitrate reduction, nitrate => ammonia (M00531)
Galacturonate degradation, bacteria, galacturonate => pyruvate + glyceraldehyde-3P (M00631)
Phosphate acetyltransferase-acetate kinase pathway, acetyl-CoA => acetate (M00579)
CAM (Crassulacean acid metabolism), dark (M00168)
Nitrogen fixation, nitrogen => ammonia (M00175)
